One subsystem of SRR9205925.asm1 (Gibbons-Lab/2021_microbiome_course_data), a genome-scale metabolic model of an organism or community that the file does not name: 6 reactions and 9 genes.
The model file names no subsystems; reactions are grouped by the subsystem or pathway that their identifiers have in BiGG, VMH, KEGG or MetaCyc, so a group may be only a fragment of its pathway.

reaction | equation | compartment | EC | gene rule | PMID
CHOLD3 | Choline + NADP+ -> Betaine aldehyde + H+ + NADPH | cytosol | - | k141_31_22 | -
Glycine-cleavage complex | Glycine + H+ + Lipoylprotein S2X -> S Aminomethyldihydrolipoylprotein CH6NS2X + CO2 | cytosol | 1.4.4.2 | k141_24_129 or (k141_124_6 and k141_24_129) or (k141_18_27 and k141_21_4 and k141_24_129) | -
2-Oxobutanoate dehydrogenase, cytosolic | 2-Oxobutanoate + CoA + NAD+ -> CO2 + NADH + Propanoyl-CoA | cytosol | - | (k141_112_31 and k141_23_29) or (k141_18_27 and k141_23_29) | -
SERDA | L-Serine -> 2-aminoprop-2-enoate + H2O + H+ | cytosol | - | k141_48_20 | -
APDH | 2-aminoprop-2-enoate + H2O + H+ -> Ammonium + Pyruvate | cytosol | - | - | -
Serine racemase | L-Serine <-> D-Serine | cytosol | 5.1.1.10, 5.1.1.18 | k141_127_40 | -

Genes: k141_31_22, k141_24_129, k141_124_6, k141_18_27, k141_21_4, k141_112_31, k141_23_29, k141_48_20, k141_127_40

Subsystem: Glycine, serine and threonine metabolism